Pathway: Biosynthesis of secondary metabolites - Staphylococcus aureus subsp. aureus ST228/10388 (MRSA) (part 2 of 2)
KEGG pathway saut01110
Organism: Staphylococcus aureus subsp. aureus ST228/10388 (MRSA) (Prokaryotes > Bacteria > Bacilli > Staphylococcus)
Projected from a reference pathway through KEGG orthologs, so not all of it need apply to this organism.

[Further reactions]
  trans,trans-Farnesyl diphosphate <=> all-trans-Heptaprenyl diphosphate. trans,trans-Farnesyl diphosphate + 4 Isopentenyl diphosphate <=> all-trans-Heptaprenyl diphosphate + 4 Diphosphate (R09247, EC 2.5.1.30). Catalysed by heptaprenyl diphosphate synthase component 1: SAI1T1_2010640; heptaprenyl diphosphate synthase component 2: gerCC (SAI1T1_2010620).
  Acyl-carrier protein + Malonyl-CoA <=> Malonyl-[acyl-carrier protein]. Malonyl-CoA + Acyl-carrier protein <=> CoA + Malonyl-[acyl-carrier protein] (R01626, EC 2.3.1.39). Catalysed by [acyl-carrier-protein] S-malonyltransferase: fabD (SAI1T1_2008770).
  Acetyl-CoA <=> Malonyl-CoA. ATP + Acetyl-CoA + HCO3- <=> ADP + Orthophosphate + Malonyl-CoA (R00742, EC 6.4.1.2). Catalysed by acetyl-CoA carboxylase, biotin carboxylase subunit: accC (SAI1T1_2011080), accC_1 (SAI1T1_2011670); acetyl-CoA carboxylase carboxyl transferase subunit alpha: accA (SAI1T1_2012390); acetyl-CoA carboxylase carboxyl transferase subunit beta: accD (SAI1T1_2012400); acetyl-CoA carboxylase biotin carboxyl carrier protein: accB (SAI1T1_2011090).
  Acetaldehyde <=> Acetate. Acetaldehyde + NAD+ + H2O <=> Acetate + NADH + H+ (R00710, EC 1.2.1.3). Catalysed by aldehyde dehydrogenase (NAD+): SAI1T1_2001200, aldA (SAI1T1_2015630).
  Acetate <=> Acetyl-CoA. ATP + Acetate + CoA <=> AMP + Diphosphate + Acetyl-CoA (R00235, EC 6.2.1.1). Catalysed by acetyl-CoA synthetase: acs (SAI1T1_2012700), SAI1T1_2019480.
  Propanoyl-CoA + Acetyl-CoA <=> 2-Methylacetoacetyl-CoA. Propanoyl-CoA + Acetyl-CoA <=> CoA + 2-Methylacetoacetyl-CoA (R00927, EC 2.3.1.16). Catalysed by acetyl-CoA acyltransferase: SAI1T1_2001760.
  Malonyl-CoA <=> Dodecanoyl-[acyl-carrier protein]. Malonyl-CoA + Acetyl-CoA <=> Dodecanoyl-[acyl-carrier protein] (R11671). Catalysed by 3-oxoacyl-[acyl-carrier protein] reductase: fabG (SAI1T1_2008780), SAI1T1_2009200; enoyl-[acyl-carrier protein] reductase I: fabI (SAI1T1_2007130); [acyl-carrier-protein] S-malonyltransferase: fabD.
  Oxaloacetate <=> Phosphoenolpyruvate. ATP + Oxaloacetate <=> ADP + Phosphoenolpyruvate + CO2 (R00341, EC 4.1.1.49). Catalysed by phosphoenolpyruvate carboxykinase (ATP): pckA (SAI1T1_2013120).
  Phosphoenolpyruvate + Glycerone <=> Pyruvate + Glycerone phosphate (R01012, EC 2.7.1.121). Catalysed by phosphoenolpyruvate---glycerone phosphotransferase subunit DhaK: SAI1T1_2005020.
  sn-Glycerol 1-phosphate <=> Heptaprenylglyceryl phosphate. sn-Glycerol 1-phosphate + all-trans-Heptaprenyl diphosphate <=> Heptaprenylglyceryl phosphate + Diphosphate (R12699, EC 2.5.1.-). Catalysed by heptaprenylglyceryl phosphate synthase: pcrB (SAI1T1_2014460).
  Heptaprenylglycerol <=> Diacetylheptaprenylglycerol. Heptaprenylglycerol + 2 Acetyl-CoA <=> Diacetylheptaprenylglycerol + 2 CoA (R12701, EC 2.3.1.-). Catalysed by heptaprenylglycerol acetyltransferase: SAI1T1_2005950.
  Pyruvate <=> Phosphoenolpyruvate. ATP + Pyruvate <=> ADP + Phosphoenolpyruvate (R00200, EC 2.7.1.40). Catalysed by pyruvate kinase: pykA (SAI1T1_2012370).
  Pyruvate <=> Acetyl-CoA. Pyruvate + CoA + NAD+ <=> Acetyl-CoA + CO2 + NADH + H+ (R00209, EC 1.2.1.104). Catalysed by pyruvate dehydrogenase E1 component subunit alpha: SAI1T1_2007760; pyruvate dehydrogenase E1 component subunit beta: pdhB (SAI1T1_2007770); dihydrolipoyl dehydrogenase: pdhD, SAI1T1_2011040; pyruvate dehydrogenase E2 component (dihydrolipoyllysine-residue acetyltransferase): pdhC (SAI1T1_2007780).
  Pyruvate <=> Acetyl-CoA. 2 Reduced ferredoxin + Acetyl-CoA + CO2 + 2 H+ <=> 2 Oxidized ferredoxin + Pyruvate + CoA (R01196, EC 1.2.7.11). Catalysed by 2-oxoglutarate/2-oxoacid ferredoxin oxidoreductase subunit alpha: SAI1T1_2009270; 2-oxoglutarate/2-oxoacid ferredoxin oxidoreductase subunit beta: SAI1T1_2009280.
  L-Tyrosine <=> 3-(4-Hydroxyphenyl)pyruvate. L-Tyrosine + 2-Oxoglutarate <=> 3-(4-Hydroxyphenyl)pyruvate + L-Glutamate (R00734, EC 2.6.1.9). Catalysed by histidinol-phosphate aminotransferase: hisC2, SAI1T1_2020090.
  Dimethylallyl diphosphate <=> tRNA containing 6-isopentenyladenosine. Dimethylallyl diphosphate + tRNA adenine <=> Diphosphate + tRNA containing 6-isopentenyladenosine (R01122, EC 2.5.1.75). Catalysed by tRNA dimethylallyltransferase: miaA (SAI1T1_2009380).
  (S)-2-Acetolactate <=> (R)-Acetoin. (S)-2-Acetolactate <=> (R)-Acetoin + CO2 (R02948, EC 4.1.1.5). Catalysed by acetolactate decarboxylase: budA1 (SAI1T1_2016420), SAI1T1_2019420.
  Diacetyl <=> (S)-Acetoin. Diacetyl + NADH + H+ <=> (S)-Acetoin + NAD+ (R09078, EC 1.1.1.304). Catalysed by meso-butanediol dehydrogenase / (S,S)-butanediol dehydrogenase / diacetyl reductase: SAI1T1_2000820; meso-butanediol dehydrogenase / (S,S)-butanediol dehydrogenase / diacetyl reductase: SAI1T1_2018420.
  2-Oxoglutarate <=> Succinyl-CoA. 2 Reduced ferredoxin + Succinyl-CoA + CO2 + 2 H+ <=> 2 Oxidized ferredoxin + 2-Oxoglutarate + CoA (R01197, EC 1.2.7.11, 1.2.7.3). Catalysed by 2-oxoglutarate/2-oxoacid ferredoxin oxidoreductase subunit alpha: SAI1T1_2009270; 2-oxoglutarate/2-oxoacid ferredoxin oxidoreductase subunit beta: SAI1T1_2009280.
  2-Oxoglutarate <=> Succinyl-CoA. 2-Oxoglutarate + CoA + NAD+ <=> Succinyl-CoA + CO2 + NADH + H+ (R08549, EC 1.2.1.105). Catalysed by 2-oxoglutarate dehydrogenase E1 component: sucA (SAI1T1_2010210); dihydrolipoyl dehydrogenase: pdhD, SAI1T1_2011040; 2-oxoglutarate dehydrogenase E2 component (dihydrolipoamide succinyltransferase): odhB (SAI1T1_2010200).
  L-Glutamate <=> 2-Oxoglutarate. 2 L-Glutamate + NADP+ <=> L-Glutamine + 2-Oxoglutarate + NADPH + H+ (R00114, EC 1.4.1.13). Catalysed by glutamate synthase (NADPH) large chain: gltB (SAI1T1_2003450); glutamate synthase (NADPH) small chain: gltD (SAI1T1_2003460).
  L-Glutamate <=> N-Acetyl-L-glutamate. Acetyl-CoA + L-Glutamate <=> CoA + N-Acetyl-L-glutamate (R00259, EC 2.3.1.1). Catalysed by glutamate N-acetyltransferase / amino-acid N-acetyltransferase: argJ (SAI1T1_2001330).
  N-Acetyl-L-glutamate <=> N-Acetyl-L-glutamate 5-phosphate. ATP + N-Acetyl-L-glutamate <=> ADP + N-Acetyl-L-glutamate 5-phosphate (R02649, EC 2.7.2.8). Catalysed by acetylglutamate kinase: argB (SAI1T1_2001320).
  Uroporphyrinogen I <=> Coproporphyrinogen I. Uroporphyrinogen I <=> Coproporphyrinogen I + 4 CO2 (R04972, EC 4.1.1.37). Catalysed by uroporphyrinogen decarboxylase: hemE.
  Coproporphyrinogen III <=> Coproporphyrin III. Coproporphyrinogen III + 3 Oxygen <=> Coproporphyrin III + 3 Hydrogen peroxide (R04178, EC 1.3.3.15). Catalysed by protoporphyrinogen/coproporphyrinogen III oxidase: hemY.
  Heme <=> Heme O. Heme + H2O + trans,trans-Farnesyl diphosphate <=> Heme O + Diphosphate (R07411, EC 2.5.1.141). Catalysed by heme o synthase: ctaB (SAI1T1_2007940).
  Heme O <=> Heme A. Heme O + H2O + 2 Acceptor <=> Heme A + 2 Reduced acceptor (R07412, EC 1.17.99.9). Catalysed by heme a synthase: ctaA (SAI1T1_2007930).
  3-Phospho-D-glycerate <=> 3-Phospho-D-glyceroyl phosphate. ATP + 3-Phospho-D-glycerate <=> ADP + 3-Phospho-D-glyceroyl phosphate (R01512, EC 2.7.2.3). Catalysed by phosphoglycerate kinase: pgk (SAI1T1_2006070).
  3-Phospho-D-glycerate <=> 3-Phosphonooxypyruvate. 3-Phospho-D-glycerate + NAD+ <=> 3-Phosphonooxypyruvate + NADH + H+ (R01513, EC 1.1.1.95). Catalysed by D-3-phosphoglycerate dehydrogenase / 2-oxoglutarate reductase: serA (SAI1T1_2012610).
  L-Serine <=> Pyruvate. L-Serine <=> Pyruvate + Ammonia (R00220, EC 4.3.1.17, 4.3.1.19). Catalysed by L-serine dehydratase: SAI1T1_2018850, SAI1T1_2018860; threonine dehydratase: SAI1T1_2010380, SAI1T1_2015150.
  L-Cystathionine <=> L-Cysteine. L-Cystathionine + H2O <=> L-Cysteine + Ammonia + 2-Oxobutanoate (R01001, EC 4.4.1.1). Catalysed by cystathionine gamma-lyase / homocysteine desulfhydrase: yrhB (SAI1T1_2003360).
  L-Cystathionine <=> L-Homocysteine. L-Cystathionine + H2O <=> L-Homocysteine + Ammonia + Pyruvate (R01286, EC 4.4.1.13). Catalysed by cysteine-S-conjugate beta-lyase: SAI1T1_2002760.
  L-Homocysteine <=> L-Methionine. 5-Methyltetrahydrofolate + L-Homocysteine <=> Tetrahydrofolate + L-Methionine (R00946, EC 2.1.1.13). Catalysed by methionine synthase / methylenetetrahydrofolate reductase (NADH): SAI1T1_2002750.
  2-(2'-Methylthio)ethylmalic acid <=> 3-(2'-Methylthio)ethylmalic acid (R08620, EC 4.2.1.170). Catalysed by 3-isopropylmalate/(R)-2-methylmalate dehydratase large subunit: leuC.
  2-Oxo-5-methylthiopentanoic acid <=> Homomethionine. 2-Oxo-5-methylthiopentanoic acid + L-Amino acid <=> Homomethionine + 2-Oxo acid (R08622, EC 2.6.1.-). Catalysed by branched-chain amino acid aminotransferase: ilvE.
  L-Homocysteine <=> L-Methionine. 5-Methyltetrahydropteroyltri-L-glutamate + L-Homocysteine <=> Tetrahydropteroyltri-L-glutamate + L-Methionine (R04405, EC 2.1.1.14). Catalysed by 5-methyltetrahydropteroyltriglutamate--homocysteine methyltransferase: metE (SAI1T1_2002740).
  D-Glycerate <=> 2-Phospho-D-glycerate. D-Glycerate + ATP <=> 2-Phospho-D-glycerate + ADP (R08572, EC 2.7.1.165). Catalysed by glycerate 2-kinase: SAI1T1_2005760, glxK (SAI1T1_2018050).
  2-Phospho-D-glycerate <=> Phosphoenolpyruvate. 2-Phospho-D-glycerate <=> Phosphoenolpyruvate + H2O (R00658, EC 4.2.1.11). Catalysed by enolase 1/2/3: eno (SAI1T1_2006100).
  2-Phospho-D-glycerate <=> 3-Phospho-D-glycerate (R01518, EC 5.4.2.11, 5.4.2.12). Catalysed by 2,3-bisphosphoglycerate-dependent phosphoglycerate mutase: SAI1T1_2002850, gpm (SAI1T1_2017910); 2,3-bisphosphoglycerate-independent phosphoglycerate mutase: pgm (SAI1T1_2006090).
  Ammonia <=> Carbamoyl phosphate. ATP + Ammonia + HCO3- <=> ADP + Carbamoyl phosphate + H2O (R00150, EC 2.7.2.2). Catalysed by carbamate kinase: SAI1T1_2008300, arcC2 (SAI1T1_2019690).
  Ammonia <=> L-Glutamine. L-Glutamine + H2O <=> L-Glutamate + Ammonia (R00256, EC 3.5.1.2, 6.3.5.5). Catalysed by carbamoyl-phosphate synthase large subunit: carB; carbamoyl-phosphate synthase small subunit: pyrAA; phosphoribosylformylglycinamidine synthase subunit PurQ / glutaminase: purQ (SAI1T1_2007560).
  L-Proline <=> (S)-1-Pyrroline-5-carboxylate. L-Proline + NAD+ <=> (S)-1-Pyrroline-5-carboxylate + NADH + H+ (R01248, EC 1.5.1.2). Catalysed by pyrroline-5-carboxylate reductase: SAI1T1_2010910.
  L-Proline <=> (S)-1-Pyrroline-5-carboxylate. L-Proline + NADP+ <=> (S)-1-Pyrroline-5-carboxylate + NADPH + H+ (R01251, EC 1.5.1.2). Catalysed by pyrroline-5-carboxylate reductase: SAI1T1_2010910.
  L-Proline <=> (S)-1-Pyrroline-5-carboxylate. L-Proline + Quinone <=> (S)-1-Pyrroline-5-carboxylate + Hydroquinone (R01253, EC 1.5.5.2). Catalysed by proline dehydrogenase: SAI1T1_2012970.
  ATP + Glycerol <=> ADP + sn-Glycerol 3-phosphate (R00847, EC 2.7.1.30). Catalysed by glycerol kinase: glpK (SAI1T1_2009350).
  Links D-Glyceraldehyde and D-Glycerate. D-Glyceraldehyde + NAD+ + H2O <=> D-Glycerate + NADH + H+ (R01752, EC 1.2.1.3). Catalysed by aldehyde dehydrogenase (NAD+): SAI1T1_2001200, aldA.
  Links Triacylglycerol and 1,2-Diacyl-sn-glycerol. Triacylglycerol + H2O <=> 1,2-Diacyl-sn-glycerol + Fatty acid (R02250, EC 3.1.1.3). Catalysed by triacylglycerol lipase: SAI1T1_2002460, SAI1T1_2020030.
  Phosphatidate <=> CDP-diacylglycerol. CTP + Phosphatidate <=> Diphosphate + CDP-diacylglycerol (R01799, EC 2.7.7.41). Catalysed by phosphatidate cytidylyltransferase: cdsA (SAI1T1_2009040).
  Phosphatidate <=> 1-Acyl-sn-glycerol 3-phosphate. Phosphatidate + CoA <=> 1-Acyl-sn-glycerol 3-phosphate + Acyl-CoA (R02241, EC 2.3.1.51). Catalysed by 1-acyl-sn-glycerol-3-phosphate acyltransferase: SAI1T1_2012640.
  1,2-Diacyl-sn-glycerol <=> Phosphatidate. ATP + 1,2-Diacyl-sn-glycerol <=> ADP + Phosphatidate (R02240, EC 2.7.1.107). Catalysed by diacylglycerol kinase (ATP): SAI1T1_2014390.
  ADP <=> ATP. ATP + NDP <=> ADP + Nucleoside triphosphate (R00331, EC 2.7.4.6). Catalysed by nucleoside-diphosphate kinase: ndk (SAI1T1_2010610).
  L-Ornithine <=> L-Glutamate 5-semialdehyde. L-Ornithine + 2-Oxoglutarate <=> L-Glutamate 5-semialdehyde + L-Glutamate (R00667, EC 2.6.1.13). Catalysed by ornithine--oxo-acid transaminase: rocD1 (SAI1T1_2001350), rocD (SAI1T1_2006680).
  N-Acetyl-L-glutamate 5-semialdehyde <=> N-Acetyl-L-glutamate 5-phosphate. N-Acetyl-L-glutamate 5-semialdehyde + Orthophosphate + NADP+ <=> N-Acetyl-L-glutamate 5-phosphate + NADPH + H+ (R03443, EC 1.2.1.38). Catalysed by N-acetyl-gamma-glutamyl-phosphate reductase: argC (SAI1T1_2001340).
  sn-Glycerol 3-phosphate <=> Glycerone phosphate. sn-Glycerol 3-phosphate + NAD+ <=> Glycerone phosphate + NADH + H+ (R00842, EC 1.1.1.94). Catalysed by glycerol-3-phosphate dehydrogenase (NAD(P)+): gpsA (SAI1T1_2010650).
  sn-Glycerol 3-phosphate <=> Glycerone phosphate. sn-Glycerol 3-phosphate + NADP+ <=> Glycerone phosphate + NADPH + H+ (R00844, EC 1.1.1.94). Catalysed by glycerol-3-phosphate dehydrogenase (NAD(P)+): gpsA.
  sn-Glycerol 3-phosphate <=> Glycerone phosphate. sn-Glycerol 3-phosphate + FAD <=> Glycerone phosphate + FADH2 (R00848, EC 1.1.5.3). Catalysed by glycerol-3-phosphate dehydrogenase: glpD (SAI1T1_2009360).
  sn-Glycerol 3-phosphate <=> 1-Acyl-sn-glycerol 3-phosphate. Acyl phosphate + sn-Glycerol 3-phosphate <=> 1-Acyl-sn-glycerol 3-phosphate + Orthophosphate (R12241, EC 2.3.1.275). Catalysed by acyl phosphate:glycerol-3-phosphate acyltransferase: plsY (SAI1T1_2009710).
  D-Ribulose 5-phosphate <=> D-Xylulose 5-phosphate (R01529, EC 5.1.3.1). Catalysed by ribulose-phosphate 3-epimerase: cfxE (SAI1T1_2008710).
  2-Polyprenyl-6-methoxy-1,4-benzoquinone <=> 2-Polyprenyl-3-methyl-6-methoxy-1,4-benzoquinone. 2-Polyprenyl-6-methoxy-1,4-benzoquinone + S-Adenosyl-L-methionine <=> 2-Polyprenyl-3-methyl-6-methoxy-1,4-benzoquinone + S-Adenosyl-L-homocysteine (R08774). Catalysed by demethylmenaquinone methyltransferase / 2-methoxy-6-polyprenyl-1,4-benzoquinol methylase: ubiE.
  D-Fructose 6-phosphate <=> D-Fructose 1,6-bisphosphate. ATP + D-Fructose 6-phosphate <=> ADP + D-Fructose 1,6-bisphosphate (R00756, EC 2.7.1.11). Catalysed by 6-phosphofructokinase 1: pfkA (SAI1T1_2012380).
  D-Fructose 1,6-bisphosphate <=> Glycerone phosphate + D-Glyceraldehyde 3-phosphate (R01068, EC 4.1.2.13). Catalysed by fructose-bisphosphate aldolase, class I: fda (SAI1T1_2019460); fructose-bisphosphate aldolase, class II: SAI1T1_2015650.
  D-Glyceraldehyde 3-phosphate <=> Glycerone phosphate (R01015, EC 5.3.1.1). Catalysed by triosephosphate isomerase (TIM): tpi (SAI1T1_2006080).
  D-Glyceraldehyde 3-phosphate <=> 3-Phospho-D-glyceroyl phosphate. D-Glyceraldehyde 3-phosphate + Orthophosphate + NAD+ <=> 3-Phospho-D-glyceroyl phosphate + NADH + H+ (R01061, EC 1.2.1.12, 1.2.1.59). Catalysed by glyceraldehyde 3-phosphate dehydrogenase (phosphorylating): gap (SAI1T1_2006060); glyceraldehyde-3-phosphate dehydrogenase (NAD(P)+) (phosphorylating): gapB (SAI1T1_2012270).
  D-Glyceraldehyde 3-phosphate <=> 3-Phospho-D-glyceroyl phosphate. D-Glyceraldehyde 3-phosphate + Orthophosphate + NADP+ <=> 3-Phospho-D-glyceroyl phosphate + NADPH + H+ (R01063, EC 1.2.1.59). Catalysed by glyceraldehyde-3-phosphate dehydrogenase (NAD(P)+) (phosphorylating): gapB.
  D-Glyceraldehyde 3-phosphate + D-Fructose 6-phosphate <=> D-Erythrose 4-phosphate + D-Xylulose 5-phosphate. D-Fructose 6-phosphate + D-Glyceraldehyde 3-phosphate <=> D-Erythrose 4-phosphate + D-Xylulose 5-phosphate (R01067, EC 2.2.1.1). Catalysed by transketolase: tktA (SAI1T1_2009630).
  D-Glyceraldehyde 3-phosphate + Sedoheptulose 7-phosphate <=> D-Xylulose 5-phosphate + D-Ribose 5-phosphate. Sedoheptulose 7-phosphate + D-Glyceraldehyde 3-phosphate <=> D-Ribose 5-phosphate + D-Xylulose 5-phosphate (R01641, EC 2.2.1.1). Catalysed by transketolase: tktA.
  D-Ribose 5-phosphate <=> 5-Phospho-alpha-D-ribose 1-diphosphate. ATP + D-Ribose 5-phosphate <=> AMP + 5-Phospho-alpha-D-ribose 1-diphosphate (R01049, EC 2.7.6.1). Catalysed by ribose-phosphate pyrophosphokinase: prs (SAI1T1_2003710).
  D-Ribose 5-phosphate <=> D-Ribulose 5-phosphate (R01056, EC 5.3.1.6). Catalysed by ribose 5-phosphate isomerase A: rpiA (SAI1T1_2017290).
  D-Glyceraldehyde 3-phosphate + Sedoheptulose 7-phosphate <=> D-Erythrose 4-phosphate + D-Fructose 6-phosphate. Sedoheptulose 7-phosphate + D-Glyceraldehyde 3-phosphate <=> D-Erythrose 4-phosphate + D-Fructose 6-phosphate (R08575, EC 2.2.1.2). Catalysed by transaldolase: SAI1T1_2013070.
  D-Fructose 6-phosphate <=> D-Fructose 1,6-bisphosphate. D-Fructose 1,6-bisphosphate + H2O <=> D-Fructose 6-phosphate + Orthophosphate (R00762, EC 3.1.3.11). Catalysed by fructose-1,6-bisphosphatase III: fbp (SAI1T1_2018730).
  2-Oxoadipate <=> Glutaryl-CoA. 2-Oxoadipate + CoA + NAD+ <=> Glutaryl-CoA + CO2 + NADH + H+ (R01933, EC 1.2.1.-). Catalysed by dihydrolipoyl dehydrogenase: pdhD, SAI1T1_2011040; 2-oxoglutarate dehydrogenase E2 component (dihydrolipoamide succinyltransferase): odhB.
  Glutaryl-CoA <=> Crotonoyl-CoA. Glutaryl-CoA + Electron-transferring flavoprotein <=> Crotonoyl-CoA + Reduced electron-transferring flavoprotein + CO2 (R02488, EC 1.3.8.6). Catalysed by glutaryl-CoA dehydrogenase: fadD (SAI1T1_2001780).
  Indole <=> L-Tryptophan. L-Serine + Indole <=> L-Tryptophan + H2O (R00674, EC 4.2.1.20). Catalysed by tryptophan synthase alpha chain: trpA; tryptophan synthase beta chain: trpB.
  2,3,4,5-Tetrahydrodipicolinate <=> N-Acetyl-L-2-amino-6-oxopimelate. 2,3,4,5-Tetrahydrodipicolinate + Acetyl-CoA + H2O <=> N-Acetyl-L-2-amino-6-oxopimelate + CoA (R04364, EC 2.3.1.89). Catalysed by tetrahydrodipicolinate N-acetyltransferase: dapH (SAI1T1_2010100).
  L-Arginine <=> Urea + L-Ornithine. L-Arginine + H2O <=> L-Ornithine + Urea (R00551, EC 3.5.3.1). Catalysed by arginase: arg (SAI1T1_2015990).
  L-Arginine <=> L-Citrulline. L-Arginine + H2O <=> L-Citrulline + Ammonia (R00552, EC 3.5.3.6). Catalysed by arginine deiminase: arcA (SAI1T1_2019720).
  Prephenate <=> 3-(4-Hydroxyphenyl)pyruvate. Prephenate + NAD+ <=> 3-(4-Hydroxyphenyl)pyruvate + CO2 + NADH + H+ (R01728, EC 1.3.1.12). Catalysed by prephenate dehydrogenase: SAI1T1_2009810.
  Isocitrate <=> Oxalosuccinate. Isocitrate + NADP+ <=> Oxalosuccinate + NADPH + H+ (R01899, EC 1.1.1.42). Catalysed by isocitrate dehydrogenase: citC (SAI1T1_2012340).
  Oxalosuccinate <=> 2-Oxoglutarate. Oxalosuccinate <=> 2-Oxoglutarate + CO2 (R00268, EC 1.1.1.42). Catalysed by isocitrate dehydrogenase: citC.
  (S)-Malate <=> Oxaloacetate. (S)-Malate + Quinone <=> Oxaloacetate + Hydroquinone (R00361, EC 1.1.5.4). Catalysed by malate dehydrogenase (quinone): mqo1 (SAI1T1_2017530), mqo2 (SAI1T1_2019470).
  (S)-Malate <=> Fumarate. (S)-Malate <=> Fumarate + H2O (R01082, EC 4.2.1.2). Catalysed by fumarate hydratase, class II: SAI1T1_2013700.
  D-Glucose 1-phosphate <=> alpha-D-Glucose 6-phosphate (R00959, EC 5.4.2.2). Catalysed by phosphoglucomutase: SAI1T1_2018550.
  alpha-D-Glucose 6-phosphate <=> beta-D-Glucose 6-phosphate (R02739, EC 5.3.1.9). Catalysed by glucose-6-phosphate isomerase: SAI1T1_2006730.
  beta-D-Glucose 6-phosphate <=> D-Glucono-1,5-lactone 6-phosphate. beta-D-Glucose 6-phosphate + NADP+ <=> D-Glucono-1,5-lactone 6-phosphate + NADPH + H+ (R02736, EC 1.1.1.363, 1.1.1.49). Catalysed by glucose-6-phosphate 1-dehydrogenase: SAI1T1_2010930.
  D-Glucono-1,5-lactone 6-phosphate <=> 6-Phospho-D-gluconate. D-Glucono-1,5-lactone 6-phosphate + H2O <=> 6-Phospho-D-gluconate (R02035, EC 3.1.1.31). Catalysed by 6-phosphogluconolactonase: SAI1T1_2014590.
  6-Phospho-D-gluconate <=> D-Ribulose 5-phosphate. 6-Phospho-D-gluconate + NADP+ <=> D-Ribulose 5-phosphate + CO2 + NADPH + H+ (R01528, EC 1.1.1.44). Catalysed by 6-phosphogluconate dehydrogenase: gnd (SAI1T1_2010980).
  6-Phospho-D-gluconate <=> D-Ribulose 5-phosphate. 6-Phospho-D-gluconate + NAD+ <=> D-Ribulose 5-phosphate + CO2 + NADH + H+ (R10221, EC 1.1.1.343). Catalysed by 6-phosphogluconate dehydrogenase: gnd.
  beta-D-Glucose 6-phosphate <=> D-Glucono-1,5-lactone 6-phosphate. beta-D-Glucose 6-phosphate + NAD+ <=> D-Glucono-1,5-lactone 6-phosphate + NADH + H+ (R10907, EC 1.1.1.363). Catalysed by glucose-6-phosphate 1-dehydrogenase: SAI1T1_2010930.
  alpha-D-Glucose 6-phosphate <=> beta-D-Fructose 6-phosphate (R02740, EC 5.3.1.9). Catalysed by glucose-6-phosphate isomerase: SAI1T1_2006730.
  alpha-D-Glucose 6-phosphate <=> D-Fructose 6-phosphate (R13199, EC 5.3.1.9). Catalysed by glucose-6-phosphate isomerase: SAI1T1_2006730.
  D-Glucose 1-phosphate <=> D-Glucose 6-phosphate (R08639, EC 5.4.2.2). Catalysed by phosphoglucomutase: SAI1T1_2018550.
  D-Glucose 6-phosphate <=> D-Glucose. ATP + D-Glucose <=> ADP + D-Glucose 6-phosphate (R00299, EC 2.7.1.2). Catalysed by glucokinase: glcK (SAI1T1_2011220).
  D-Gluconic acid <=> 6-Phospho-D-gluconate. ATP + D-Gluconic acid <=> ADP + 6-Phospho-D-gluconate (R01737, EC 2.7.1.12). Catalysed by gluconokinase: gntK (SAI1T1_2018630).
  D-Glucose 6-phosphate <=> D-Fructose 6-phosphate (R00771, EC 5.3.1.9). Catalysed by glucose-6-phosphate isomerase: SAI1T1_2006730.
  1D-myo-Inositol 3-phosphate <=> myo-Inositol. 1D-myo-Inositol 3-phosphate + H2O <=> myo-Inositol + Orthophosphate (R01187, EC 3.1.3.25). Catalysed by myo-inositol-1(or 4)-monophosphatase: SAI1T1_2007880, SAI1T1_2017060.
  L-Homoserine <=> O-Succinyl-L-homoserine. Succinyl-CoA + L-Homoserine <=> CoA + O-Succinyl-L-homoserine (R01777, EC 2.3.1.46). Catalysed by homoserine O-acetyltransferase/O-succinyltransferase: SAI1T1_2000100.
  O-Succinyl-L-homoserine <=> Succinate + L-Cystathionine. O-Succinyl-L-homoserine + L-Cysteine <=> L-Cystathionine + Succinate (R03260, EC 2.5.1.48). Catalysed by cystathionine gamma-synthase: SAI1T1_2002770.
  Succinate <=> Succinyl-CoA. ATP + Succinate + CoA <=> ADP + Orthophosphate + Succinyl-CoA (R00405, EC 6.2.1.5). Catalysed by succinyl-CoA synthetase alpha subunit: sucD (SAI1T1_2008890); succinyl-CoA synthetase beta subunit: sucC (SAI1T1_2008880).
  Succinate <=> Fumarate. Quinone + Succinate <=> Hydroquinone + Fumarate (R02164, EC 1.3.5.1). Catalysed by succinate dehydrogenase flavoprotein subunit: SAI1T1_2008170; succinate dehydrogenase iron-sulfur subunit: SAI1T1_2008180; succinate dehydrogenase cytochrome b subunit: sdhC (SAI1T1_2008160).
  L-Threonine <=> Glycine. L-Threonine <=> Glycine + Acetaldehyde (R00751, EC 4.1.2.48). Catalysed by threonine aldolase: gLY1 (SAI1T1_2009440).
  L-Threonine <=> 2-Oxobutanoate. L-Threonine <=> 2-Oxobutanoate + Ammonia (R00996, EC 4.3.1.19). Catalysed by threonine dehydratase: SAI1T1_2010380, SAI1T1_2015150.
  Penicillin <=> 6-Aminopenicillanate. Penicillin + H2O <=> Carboxylate + 6-Aminopenicillanate (R02170, EC 3.5.1.11). Catalysed by penicillin V amidase: SAI1T1_2002130.
  Fe-coproporphyrin III <=> Coproporphyrin III. Fe-coproporphyrin III + 2 H+ <=> Coproporphyrin III + Fe2+ (R11329, EC 4.99.1.9). Catalysed by protoporphyrin/coproporphyrin ferrochelatase: hemH.
  Aminofructose 6-phosphate <=> Iminoerythrose 4-phosphate. Aminofructose 6-phosphate + D-Ribose 5-phosphate <=> Iminoerythrose 4-phosphate + Sedoheptulose 7-phosphate (R06590, EC 2.2.1.1). Catalysed by transketolase: tktA.
  4,4'-Diaponeurosporene <=> 4,4'-Diaponeurosporenic acid. 4,4'-Diaponeurosporene + 3 Reduced acceptor + 3 Oxygen <=> 4,4'-Diaponeurosporenic acid + 3 Acceptor + 4 H2O (R07654). Catalysed by diapolycopene oxygenase: SAI1T1_2019090.
  4,4'-Diaponeurosporene <=> 4,4'-Diapolycopene. 4,4'-Diaponeurosporene + FAD <=> 4,4'-Diapolycopene + FADH2 (R09746, EC 1.3.8.2). Catalysed by 4,4'-diapophytoene desaturase: SAI1T1_2019060.
  4,4'-Diapolycopene <=> 4,4'-Diapolycopenedial. 4,4'-Diapolycopene + 4 Reduced acceptor + 4 Oxygen <=> 4,4'-Diapolycopenedial + 4 Acceptor + 6 H2O (R09671, EC 1.14.99.44). Catalysed by diapolycopene oxygenase: SAI1T1_2019090.
  4,4'-Diapolycopenedial <=> 4,4'-Diapolycopene-4,4'-dioate. 4,4'-Diapolycopenedial + 2 H2O + 2 Acceptor <=> 4,4'-Diapolycopene-4,4'-dioate + 2 Reduced acceptor (R11914, EC 1.2.99.10). Catalysed by 4,4'-diapolycopenoate synthase / 4,4'-diaponeurosporenal dehydrogenase: aldH.
  AMP <=> ADP. ATP + AMP <=> 2 ADP (R00127, EC 2.7.4.3). Catalysed by adenylate kinase: adk (SAI1T1_2016540).
  IMP <=> 1-(5'-Phosphoribosyl)-5-formamido-4-imidazolecarboxamide. IMP + H2O <=> 1-(5'-Phosphoribosyl)-5-formamido-4-imidazolecarboxamide (R01127, EC 3.5.4.10). Catalysed by phosphoribosylaminoimidazolecarboxamide formyltransferase / IMP cyclohydrolase: purH (SAI1T1_2007610).
  IMP <=> Xanthosine 5'-phosphate. IMP + NAD+ + H2O <=> Xanthosine 5'-phosphate + NADH + H+ (R01130, EC 1.1.1.205). Catalysed by IMP dehydrogenase: guaB (SAI1T1_2002970).
  Xanthosine 5'-phosphate <=> Xanthine. Xanthosine 5'-phosphate + Diphosphate <=> Xanthine + 5-Phospho-alpha-D-ribose 1-diphosphate (R02142, EC 2.4.2.22, 2.4.2.8). Catalysed by hypoxanthine phosphoribosyltransferase: hpt (SAI1T1_2003780); xanthine phosphoribosyltransferase: xprT (SAI1T1_2002950).
  Xanthosine <=> Xanthine. Xanthosine + Orthophosphate <=> Xanthine + alpha-D-Ribose 1-phosphate (R02297, EC 2.4.2.1). Catalysed by purine-nucleoside phosphorylase: SAI1T1_2000910, deoD (SAI1T1_2015770).
  L-Asparagine <=> L-Aspartate. L-Asparagine + H2O <=> L-Aspartate + Ammonia (R00485, EC 3.5.1.1). Catalysed by L-asparaginase: ansA (SAI1T1_2010690).
  (S)-Lactate <=> Pyruvate. (S)-Lactate + NAD+ <=> Pyruvate + NADH + H+ (R00703, EC 1.1.1.27). Catalysed by L-lactate dehydrogenase: ldh (SAI1T1_2001840), ldh2 (SAI1T1_2019430).
  Ethanol <=> Acetaldehyde. Ethanol + NAD+ <=> Acetaldehyde + NADH + H+ (R00754, EC 1.1.1.1). Catalysed by acetaldehyde dehydrogenase / alcohol dehydrogenase: adhE (SAI1T1_2001030); alcohol dehydrogenase, propanol-preferring: SAI1T1_2004670.
  5-Phosphoribosylamine <=> 5-Phospho-alpha-D-ribose 1-diphosphate. 5-Phosphoribosylamine + Diphosphate + L-Glutamate <=> L-Glutamine + 5-Phospho-alpha-D-ribose 1-diphosphate + H2O (R01072, EC 2.4.2.14). Catalysed by amidophosphoribosyltransferase: SAI1T1_2007580.
  L-Leucine <=> 4-Methyl-2-oxopentanoate. L-Leucine + 2-Oxoglutarate <=> 4-Methyl-2-oxopentanoate + L-Glutamate (R01090, EC 2.6.1.42). Catalysed by branched-chain amino acid aminotransferase: ilvE.
  alpha-D-Glucose <=> beta-D-Glucose (R01602, EC 5.1.3.3). Catalysed by aldose 1-epimerase: SAI1T1_2017310.
  beta-D-Glucose <=> beta-D-Glucose 6-phosphate. ATP + beta-D-Glucose <=> ADP + beta-D-Glucose 6-phosphate (R01600, EC 2.7.1.2). Catalysed by glucokinase: glcK.
  alpha-D-Glucose <=> alpha-D-Glucose 6-phosphate. ATP + alpha-D-Glucose <=> ADP + alpha-D-Glucose 6-phosphate (R01786, EC 2.7.1.2). Catalysed by glucokinase: glcK.
  (R,R)-Butane-2,3-diol <=> (R)-Acetoin. (R,R)-Butane-2,3-diol + NAD+ <=> (R)-Acetoin + NADH + H+ (R02946, EC 1.1.1.4). Catalysed by meso-butanediol dehydrogenase / (S,S)-butanediol dehydrogenase / diacetyl reductase: SAI1T1_2000820.
  Links (S)-2-Methylbutanoyl-CoA and CoA. (S)-2-Methylbutanoyl-CoA + Enzyme N6-(dihydrolipoyl)lysine <=> CoA + [Dihydrolipoyllysine-residue (2-methylpropanoyl)transferase] S-(2-methylbutanoyl)dihydrolipoyllysine (R03174, EC 2.3.1.168). Catalysed by 2-oxoisovalerate dehydrogenase E2 component (dihydrolipoyl transacylase): bmfBB (SAI1T1_2011010).
  (S,S)-Butane-2,3-diol <=> (S)-Acetoin. (S,S)-Butane-2,3-diol + NAD+ <=> (S)-Acetoin + NADH + H+ (R03707, EC 1.1.1.76). Catalysed by meso-butanediol dehydrogenase / (S,S)-butanediol dehydrogenase / diacetyl reductase: SAI1T1_2000820; meso-butanediol dehydrogenase / (S,S)-butanediol dehydrogenase / diacetyl reductase: SAI1T1_2018420.
  5-Phosphoribosylamine <=> 5'-Phosphoribosylglycinamide. ATP + 5-Phosphoribosylamine + Glycine <=> ADP + Orthophosphate + 5'-Phosphoribosylglycinamide (R04144, EC 6.3.4.13). Catalysed by phosphoribosylamine---glycine ligase: SAI1T1_2007620.
  5'-Phosphoribosylglycinamide <=> 5'-Phosphoribosyl-N-formylglycinamide. 10-Formyltetrahydrofolate + 5'-Phosphoribosylglycinamide <=> Tetrahydrofolate + 5'-Phosphoribosyl-N-formylglycinamide (R04325, EC 2.1.2.2). Catalysed by phosphoribosylglycinamide formyltransferase 1: purN (SAI1T1_2007600).
  5'-Phosphoribosyl-N-formylglycinamide <=> 2-(Formamido)-N1-(5'-phosphoribosyl)acetamidine. ATP + 5'-Phosphoribosyl-N-formylglycinamide + L-Glutamine + H2O <=> ADP + Orthophosphate + 2-(Formamido)-N1-(5'-phosphoribosyl)acetamidine + L-Glutamate (R04463, EC 6.3.5.3). Catalysed by phosphoribosylformylglycinamidine synthase subunit PurQ / glutaminase: purQ; phosphoribosylformylglycinamidine synthase subunit PurL: purL (SAI1T1_2007570).
  2-(Formamido)-N1-(5'-phosphoribosyl)acetamidine <=> Aminoimidazole ribotide. ATP + 2-(Formamido)-N1-(5'-phosphoribosyl)acetamidine <=> ADP + Orthophosphate + Aminoimidazole ribotide (R04208, EC 6.3.3.1). Catalysed by phosphoribosylformylglycinamidine cyclo-ligase: purM (SAI1T1_2007590).
  Aminoimidazole ribotide <=> 5-Carboxyamino-1-(5-phospho-D-ribosyl)imidazole. ATP + Aminoimidazole ribotide + HCO3- <=> ADP + Orthophosphate + 5-Carboxyamino-1-(5-phospho-D-ribosyl)imidazole (R07404, EC 6.3.4.18). Catalysed by 5-(carboxyamino)imidazole ribonucleotide synthase: SAI1T1_2007540.
  5-Carboxyamino-1-(5-phospho-D-ribosyl)imidazole <=> 1-(5-Phospho-D-ribosyl)-5-amino-4-imidazolecarboxylate (R07405, EC 5.4.99.18). Catalysed by 5-(carboxyamino)imidazole ribonucleotide mutase: SAI1T1_2007530.
  1-(5-Phospho-D-ribosyl)-5-amino-4-imidazolecarboxylate <=> 1-(5'-Phosphoribosyl)-5-amino-4-(N-succinocarboxamide)-imidazole. ATP + 1-(5-Phospho-D-ribosyl)-5-amino-4-imidazolecarboxylate + L-Aspartate <=> ADP + Orthophosphate + 1-(5'-Phosphoribosyl)-5-amino-4-(N-succinocarboxamide)-imidazole (R04591, EC 6.3.2.6). Catalysed by phosphoribosylaminoimidazole-succinocarboxamide synthase: purC (SAI1T1_2007550).
  1-(5'-Phosphoribosyl)-5-amino-4-(N-succinocarboxamide)-imidazole <=> 1-(5'-Phosphoribosyl)-5-amino-4-imidazolecarboxamide. 1-(5'-Phosphoribosyl)-5-amino-4-(N-succinocarboxamide)-imidazole <=> Fumarate + 1-(5'-Phosphoribosyl)-5-amino-4-imidazolecarboxamide (R04559, EC 4.3.2.2). Catalysed by adenylosuccinate lyase: purB (SAI1T1_2014470).
  1-(5'-Phosphoribosyl)-5-amino-4-imidazolecarboxamide <=> 1-(5'-Phosphoribosyl)-5-formamido-4-imidazolecarboxamide. 10-Formyltetrahydrofolate + 1-(5'-Phosphoribosyl)-5-amino-4-imidazolecarboxamide <=> Tetrahydrofolate + 1-(5'-Phosphoribosyl)-5-formamido-4-imidazolecarboxamide (R04560, EC 2.1.2.3). Catalysed by phosphoribosylaminoimidazolecarboxamide formyltransferase / IMP cyclohydrolase: purH.
  N6-Acetyl-LL-2,6-diaminoheptanedioate <=> N-Acetyl-L-2-amino-6-oxopimelate. N6-Acetyl-LL-2,6-diaminoheptanedioate + 2-Oxoglutarate <=> N-Acetyl-L-2-amino-6-oxopimelate + L-Glutamate (R04467, EC 2.6.1.-). Catalysed by aminotransferase: SAI1T1_2007420.
  2-Octaprenyl-6-methoxy-1,4-benzoquinone <=> 2-Octaprenyl-3-methyl-6-methoxy-1,4-benzoquinone. 2-Octaprenyl-6-methoxy-1,4-benzoquinone + S-Adenosyl-L-methionine <=> 2-Octaprenyl-3-methyl-6-methoxy-1,4-benzoquinone + S-Adenosyl-L-homocysteine (R04990). Catalysed by demethylmenaquinone methyltransferase / 2-methoxy-6-polyprenyl-1,4-benzoquinol methylase: ubiE.
  meso-2,3-Butanediol <=> (R)-Acetoin. meso-2,3-Butanediol + NAD+ <=> (R)-Acetoin + NADH + H+ (R10505, EC 1.1.1.-). Catalysed by meso-butanediol dehydrogenase / (S,S)-butanediol dehydrogenase / diacetyl reductase: SAI1T1_2000820; meso-butanediol dehydrogenase / (S,S)-butanediol dehydrogenase / diacetyl reductase: SAI1T1_2018420.
  UDP-glucose <=> D-Glucose 1-phosphate. UTP + D-Glucose 1-phosphate <=> Diphosphate + UDP-glucose (R00289, EC 2.7.7.9). Catalysed by UTP--glucose-1-phosphate uridylyltransferase: gtaB (SAI1T1_2018600).
  D-Fructose <=> D-Fructose 6-phosphate. ATP + D-Fructose <=> ADP + D-Fructose 6-phosphate (R00760, EC 2.7.1.4). Catalysed by fructokinase: SAI1T1_2014970.
  Sucrose <=> D-Fructose. Sucrose + H2O <=> D-Fructose + D-Glucose (R00801, EC 3.2.1.20, 3.2.1.26). Catalysed by alpha-glucosidase: SAI1T1_2010950; beta-fructofuranosidase: scrB (SAI1T1_2014980).
  (S)-3-Methyl-2-oxopentanoic acid + Enzyme N6-(lipoyl)lysine <=> [Dihydrolipoyllysine-residue (2-methylpropanoyl)transferase] S-(2-methylbutanoyl)dihydrolipoyllysine + CO2 (R04225, EC 1.2.4.4). Catalysed by 2-oxoisovalerate dehydrogenase E1 component subunit alpha: bfmBAA (SAI1T1_2011030); 2-oxoisovalerate dehydrogenase E1 component subunit beta: bfmBAB (SAI1T1_2011020).
  Enzyme N6-(dihydrolipoyl)lysine + NAD+ <=> Enzyme N6-(lipoyl)lysine + NADH + H+ (R07618, EC 1.8.1.4). Catalysed by dihydrolipoyl dehydrogenase: pdhD, SAI1T1_2011040.
  Sinigrin-6-phosphate + H2O <=> Allyl isothiocyanate + Sulfate + D-Glucose 6-phosphate (R13792, EC 3.2.1.86). Catalysed by 6-phospho-beta-glucosidase: bglA (SAI1T1_2002060).

[Other genes on the map]
  SAI1T1_2014520: Nitric oxide synthase oxygenase [K00491; EC 1.14.14.47]
  plsX (SAI1T1_2008760): Phosphate acyltransferase [K03621; EC 2.3.1.274]

[Modules complete in this genome]
  Cysteine biosynthesis, serine => cysteine (M00021)
  Shikimate pathway, phosphoenolpyruvate + erythrose-4P => chorismate (M00022)
  C10-C20 isoprenoid biosynthesis, bacteria (M00364)
  Threonine biosynthesis, aspartate => homoserine => threonine (M00018)
  Leucine biosynthesis, 2-oxoisovalerate => 2-oxoisocaproate (M00432)
  Staphyloferrin B biosynthesis, L-serine => staphyloferrin B (M00875)
  Staphyloferrin A biosynthesis, L-ornithine => staphyloferrin A (M00876)
  Staphyloxanthin biosynthesis, bacteria, farnesyl-PP => staphyloxanthin (M01038)

[Related pathways]
  Glycolysis / Gluconeogenesis; Citrate cycle (TCA cycle); Pentose phosphate pathway; Ascorbate and aldarate metabolism; Ubiquinone and other terpenoid-quinone biosynthesis; Arginine biosynthesis; Purine metabolism; Alanine, aspartate and glutamate metabolism; Glycine, serine and threonine metabolism; Monobactam biosynthesis; Cysteine and methionine metabolism; Valine, leucine and isoleucine degradation; Valine, leucine and isoleucine biosynthesis; Lysine biosynthesis; Histidine metabolism; Tryptophan metabolism; Phenylalanine, tyrosine and tryptophan biosynthesis; Novobiocin biosynthesis; Cyanoamino acid metabolism; Starch and sucrose metabolism; Streptomycin biosynthesis; Glycerophospholipid metabolism; alpha-Linolenic acid metabolism; Glyoxylate and dicarboxylate metabolism; Butanoate metabolism; Riboflavin metabolism; Pantothenate and CoA biosynthesis; Porphyrin metabolism; Terpenoid backbone biosynthesis; Carotenoid biosynthesis; Biosynthesis of various other secondary metabolites; Biosynthesis of various antibiotics; Biosynthesis of various plant secondary metabolites
